Lactobacillus johnsonii strain 117a (Tjmoutinho/Lactobacillus): Sphingolipid metabolism
Organism: Lactobacillus johnsonii
4 reactions and 4 genes.
The model file names no subsystems; reactions are grouped by the subsystem or pathway that their identifiers have in BiGG, VMH, KEGG or MetaCyc, so a group may be only a fragment of its pathway.

reaction | equation | compartment | EC | gene rule | PMID
rxn11567_c: beta-D-Galactosyl-1,4-beta-D-glucosylceramide galactohydrolase | H2O + LacCer <=> Galactose + Glucocerebroside | cytosol | 3.2.1.23 | 33959_._336_._peg_._1791 or 33959_._336_._peg_._797 | -
rxn02409_c: beta-D-Galactosyl-1,4-beta-D-glucosylceramide galactohydrolase | H2O + LacCer <=> beta D-Galactose + Glucocerebroside | cytosol | 3.2.1.23 | 33959_._336_._peg_._1791 or 33959_._336_._peg_._797 | -
rxn01844_c: Sphingomyelin cholinephosphohydrolase | H2O + Sphingomyelin <=> H+ + Ceramide + Phosphocholine | cytosol | 3.1.4.12 | 33959_._336_._peg_._186 | -
rxn02821_c: Acylneuraminyl hydrolase | Neu5Ac + Cerebroside <=> H2O + GM4 | cytosol | 3.2.1.18 | 33959_._336_._peg_._486 | -

Genes: 33959_._336_._peg_._1791, 33959_._336_._peg_._797, 33959_._336_._peg_._186, 33959_._336_._peg_._486